SRR9220747.asm1 (Gibbons-Lab/2021_microbiome_course_data): Vitamin B6 metabolism
Organism: an organism or community that the file does not name
3 reactions and 1 gene.
The model file names no subsystems; reactions are grouped by the subsystem or pathway that their identifiers have in BiGG, VMH, KEGG or MetaCyc, so a group may be only a fragment of its pathway.

1. P52O
   2-Oxoglutarate + Pyridoxamine 5'-phosphate → D-Glutamate + Pyridoxal 5'-phosphate  (cytosol)

2. Pyridoxine oxidase (PYDXNO), EC 1.1.3.12, 1.4.3.5
   O2 + Pyridoxine → Hydrogen peroxide + Pyridoxal  (cytosol)

3. Pyridoxine:NADP+ 4-oxidoreductase (PYDXOR), EC 1.1.1.65
   H+ + NADPH + Pyridoxal → NADP+ + Pyridoxine  (cytosol)
   Genes: k141_23_284